A KEGG organism pathway
Organism: Paraburkholderia sabiae (Prokaryotes > Bacteria > Betaproteobacteria > Paraburkholderia) (part 11 of 11)
The steps and any description are KEGG's general ones. This genome's genes are matched to them by orthology.

Further reactions
- 4-Trimethylammoniobutanal <=> 4-Trimethylammoniobutanoate. 4-Trimethylammoniobutanal + NAD+ + H2O <=> 4-Trimethylammoniobutanoate + NADH + H+ (R03283, EC 1.2.1.3). Catalysed by aldehyde dehydrogenase (NAD+): QEN71_07095, QEN71_13660, QEN71_20190, QEN71_20435, QEN71_21065, QEN71_23575, QEN71_24920, QEN71_31875, QEN71_31960, QEN71_37075, QEN71_38170, QEN71_42020.
- 3-Hydroxyphenylacetate <=> 3,4-Dihydroxyphenylacetate. 3-Hydroxyphenylacetate + Oxygen + NADH + H+ <=> 3,4-Dihydroxyphenylacetate + NAD+ + H2O (R03299, EC 1.14.14.9). Catalysed by flavin reductase (NADH): hpaC.
- 2-Carboxy-2,5-dihydro-5-oxofuran-2-acetate <=> 3-Carboxy-cis,cis-muconate (R03307, EC 5.5.1.2). Catalysed by 3-carboxy-cis,cis-muconate cycloisomerase: pcaB (QEN71_15110), QEN71_18105.
- 3-Carboxy-cis,cis-muconate <=> 3,4-Dihydroxybenzoate. 3,4-Dihydroxybenzoate + Oxygen <=> 3-Carboxy-cis,cis-muconate (R01631, EC 1.13.11.3). Catalysed by protocatechuate 3,4-dioxygenase, alpha subunit: pcaG (QEN71_14835); protocatechuate 3,4-dioxygenase, beta subunit: pcaH (QEN71_14830).
- (R)-3-(4-Hydroxyphenyl)lactate <=> 3-(4-Hydroxyphenyl)pyruvate. (R)-3-(4-Hydroxyphenyl)lactate + NAD+ <=> 3-(4-Hydroxyphenyl)pyruvate + NADH + H+ (R03337, EC 1.1.1.237). Catalysed by hydroxycarboxylate dehydrogenase B: QEN71_10905.
- (R)-3-(4-Hydroxyphenyl)lactate <=> 3-(4-Hydroxyphenyl)pyruvate. (R)-3-(4-Hydroxyphenyl)lactate + NADP+ <=> 3-(4-Hydroxyphenyl)pyruvate + NADPH + H+ (R03339, EC 1.1.1.237). Catalysed by hydroxycarboxylate dehydrogenase B: QEN71_10905.
- 2-Carboxy-2,5-dihydro-5-oxofuran-2-acetate <=> 2-Oxo-2,3-dihydrofuran-5-acetate. 2-Carboxy-2,5-dihydro-5-oxofuran-2-acetate <=> 2-Oxo-2,3-dihydrofuran-5-acetate + CO2 (R03470, EC 4.1.1.44). Catalysed by 4-carboxymuconolactone decarboxylase: QEN71_10970, pcaC (QEN71_18115), QEN71_22335, QEN71_31310, QEN71_37070.
- 3'-AMP <=> Adenosine. 3'-AMP + H2O <=> Adenosine + Orthophosphate (R01562, EC 3.1.3.6). Catalysed by 5'/3'-nucleotidase: surE.
- 3'-UMP <=> Uridine. 3'-UMP + H2O <=> Uridine + Orthophosphate (R01877, EC 3.1.3.6). Catalysed by 5'/3'-nucleotidase: surE.
- Cyanate <=> Carbamate. Cyanate + H+ + HCO3- <=> CO2 + Carbamate (R03546, EC 4.2.1.104). Catalysed by cyanate lyase: cynS (QEN71_37740).
- Carbamate <=> Carbamoyl phosphate. ATP + Carbamate <=> ADP + Carbamoyl phosphate (R01395, EC 2.7.2.2, 6.3.5.5). Catalysed by carbamate kinase: arcC; carbamoyl-phosphate synthase large subunit: carB; carbamoyl-phosphate synthase small subunit: carA.
- Hydrogen selenide <=> Selenophosphoric acid. ATP + Hydrogen selenide + H2O <=> AMP + Selenophosphoric acid + Orthophosphate (R03595, EC 2.7.9.3). Catalysed by selenide, water dikinase: selD (QEN71_20065).
- Selenophosphoric acid <=> L-Selenocysteinyl-tRNA(Sec). L-Seryl-tRNA(Sec) + Selenophosphoric acid <=> L-Selenocysteinyl-tRNA(Sec) + Orthophosphate (R08219, EC 2.9.1.1). Catalysed by L-seryl-tRNA(Ser) seleniumtransferase: selA (QEN71_18435).
- Glutaminyl-tRNA <=> L-Glutamine. ATP + L-Glutamine + tRNA(Gln) <=> AMP + Diphosphate + Glutaminyl-tRNA (R03652, EC 6.1.1.18). Catalysed by glutaminyl-tRNA synthetase: QEN71_04965.
- 2-Dehydro-3-deoxy-L-fuconate <=> L-Fuconate. L-Fuconate <=> 2-Dehydro-3-deoxy-L-fuconate + H2O (R03688, EC 4.2.1.68). Catalysed by L-fuconate dehydratase: QEN71_38580.
- Phylloquinone <=> Phylloquinol. Phylloquinone + NADH + H+ <=> Phylloquinol + NAD+ (R03816, EC 1.6.5.2). Catalysed by NAD(P)H dehydrogenase (quinone): QEN71_39545; NAD(P)H dehydrogenase (quinone): wrbA, QEN71_28475.
- Glutaminyl-tRNA <=> L-Glutamyl-tRNA(Gln). Glutaminyl-tRNA + L-Glutamate + Orthophosphate + ADP <=> L-Glutamyl-tRNA(Gln) + L-Glutamine + ATP + H2O (R03905, EC 6.3.5.7). Catalysed by aspartyl-tRNA(Asn)/glutamyl-tRNA(Gln) amidotransferase subunit A: gatA (QEN71_00255), QEN71_03935, QEN71_35910; aspartyl-tRNA(Asn)/glutamyl-tRNA(Gln) amidotransferase subunit B: gatB (QEN71_00260); aspartyl-tRNA(Asn)/glutamyl-tRNA(Gln) amidotransferase subunit C: gatC (QEN71_00250).
- 3'-CMP <=> Cytidine. 3'-CMP + H2O <=> Cytidine + Orthophosphate (R02370, EC 3.1.3.6). Catalysed by 5'/3'-nucleotidase: surE.
- 3-Hydroxyisovaleryl-CoA <=> 3-Methylcrotonyl-CoA. 3-Hydroxyisovaleryl-CoA <=> 3-Methylcrotonyl-CoA + H2O (R04137, EC 4.2.1.17). Catalysed by enoyl-CoA hydratase: QEN71_27490.
- 2-Aminoethylphosphonate <=> Phosphonoacetaldehyde. 2-Aminoethylphosphonate + Pyruvate <=> Phosphonoacetaldehyde + L-Alanine (R04152, EC 2.6.1.37). Catalysed by 2-aminoethylphosphonate-pyruvate transaminase: QEN71_14445, QEN71_20810, QEN71_21255, QEN71_42300, QEN71_42495.
- (2S,3S)-3-Hydroxy-2-methylbutanoyl-CoA <=> 2-Methylbut-2-enoyl-CoA. (2S,3S)-3-Hydroxy-2-methylbutanoyl-CoA <=> 2-Methylbut-2-enoyl-CoA + H2O (R04204, EC 4.2.1.17). Catalysed by enoyl-CoA hydratase: QEN71_27490.
- 2-Methylbut-2-enoyl-CoA <=> (S)-2-Methylbutanoyl-CoA. (S)-2-Methylbutanoyl-CoA + Acceptor <=> 2-Methylbut-2-enoyl-CoA + Reduced acceptor (R03172, EC 1.3.8.1, 1.3.8.7). Catalysed by butyryl-CoA dehydrogenase: QEN71_01115, QEN71_06635; acyl-CoA dehydrogenase: QEN71_16065, QEN71_21150, QEN71_24035, QEN71_38525, QEN71_39305.
- 2-Pyrone-4,6-dicarboxylate <=> (1E)-4-Oxobut-1-ene-1,2,4-tricarboxylate. 2-Pyrone-4,6-dicarboxylate + H2O <=> (1E)-4-Oxobut-1-ene-1,2,4-tricarboxylate (R04277, EC 3.1.1.57). Catalysed by 2-pyrone-4,6-dicarboxylate lactonase: QEN71_19515.
- O-1-Alk-1-enyl-2-acyl-sn-glycero-3-phosphoethanolamine <=> 1-Alkenyl-2-acylglycerol. O-1-Alk-1-enyl-2-acyl-sn-glycero-3-phosphoethanolamine + H2O <=> 1-Alkenyl-2-acylglycerol + Ethanolamine phosphate (R07381, EC 3.1.4.3). Catalysed by phospholipase C: QEN71_05340, QEN71_09060, QEN71_10530, QEN71_14110, QEN71_15115, QEN71_31760, QEN71_35385, QEN71_42940.
- O-1-Alk-1-enyl-2-acyl-sn-glycero-3-phosphoethanolamine <=> 2-Acyl-1-(1-alkenyl)-sn-glycero-3-phosphate. O-1-Alk-1-enyl-2-acyl-sn-glycero-3-phosphoethanolamine + H2O <=> 2-Acyl-1-(1-alkenyl)-sn-glycero-3-phosphate + Ethanolamine (R07385, EC 3.1.4.4). Catalysed by phospholipase D1/2: QEN71_09915.
- 4-Carboxy-4-hydroxy-2-oxoadipate <=> (1E)-4-Oxobut-1-ene-1,2,4-tricarboxylate. 4-Carboxy-4-hydroxy-2-oxoadipate <=> (1E)-4-Oxobut-1-ene-1,2,4-tricarboxylate + H2O (R04478, EC 4.2.1.83). Catalysed by 4-oxalmesaconate hydratase: QEN71_19630, QEN71_31330, QEN71_33635.
- 3-(3-Hydroxyphenyl)propanoic acid <=> 3-(2,3-Dihydroxyphenyl)propanoate. 3-(3-Hydroxyphenyl)propanoic acid + Oxygen + NADH + H+ <=> 3-(2,3-Dihydroxyphenyl)propanoate + H2O + NAD+ (R06786, EC 1.14.13.127). Catalysed by 3-(3-hydroxy-phenyl)propionate hydroxylase: QEN71_15860, QEN71_16690.
- Phenylpropanoate <=> cis-3-(Carboxy-ethyl)-3,5-cyclo-hexadiene-1,2-diol. Phenylpropanoate + Oxygen + NADH + H+ <=> cis-3-(Carboxy-ethyl)-3,5-cyclo-hexadiene-1,2-diol + NAD+ (R06782, EC 1.14.12.19). Catalysed by 3-phenylpropionate/trans-cinnamate dioxygenase ferredoxin reductase component: QEN71_09505, QEN71_14925, QEN71_16955; 3-phenylpropionate/trans-cinnamate dioxygenase ferredoxin component: QEN71_14920, QEN71_16895, QEN71_18655.
- 5-Hydroxyindoleacetaldehyde <=> 5-Hydroxyindoleacetate. 5-Hydroxyindoleacetaldehyde + NAD+ + H2O <=> 5-Hydroxyindoleacetate + H+ + NADH (R04903, EC 1.2.1.3). Catalysed by aldehyde dehydrogenase (NAD+): QEN71_07095, QEN71_13660, QEN71_20190, QEN71_20435, QEN71_21065, QEN71_23575, QEN71_24920, QEN71_31875, QEN71_31960, QEN71_37075, QEN71_38170, QEN71_42020.
- L-Selenocystathionine <=> Selenohomocysteine. L-Selenocystathionine + H2O <=> Selenohomocysteine + Ammonia + Pyruvate (R04941, EC 4.4.1.13). Catalysed by cysteine-S-conjugate beta-lyase: QEN71_22160.
- Selenohomocysteine <=> L-Selenomethionine. Selenohomocysteine + 5-Methyltetrahydropteroyltri-L-glutamate <=> L-Selenomethionine + Tetrahydropteroyltri-L-glutamate (R09365, EC 2.1.1.13, 2.1.1.14). Catalysed by 5-methyltetrahydrofolate--homocysteine methyltransferase: metH, QEN71_01195; 5-methyltetrahydropteroyltriglutamate--homocysteine methyltransferase: metE.
- L-Selenomethionine <=> Methaneselenol. L-Selenomethionine + H2O <=> Methaneselenol + Ammonia + 2-Oxobutanoate (R04770, EC 4.4.1.11). Catalysed by methionine-gamma-lyase: QEN71_38300.
- L-Selenomethionine <=> Selenomethionyl-tRNA(Met). ATP + L-Selenomethionine + tRNA(Met) <=> AMP + Diphosphate + Selenomethionyl-tRNA(Met) (R04773, EC 6.1.1.10). Catalysed by methionyl-tRNA synthetase: metG (QEN71_25020), QEN71_34960.
- Guanosine 3'-phosphate <=> Guanosine. Guanosine 3'-phosphate + H2O <=> Guanosine + Orthophosphate (R02148, EC 3.1.3.6). Catalysed by 5'/3'-nucleotidase: surE.
- Ethanol <=> Acetaldehyde. Ethanol + 2 Ferricytochrome c <=> 2 Ferrocytochrome c + Acetaldehyde + 2 H+ (R05198, EC 1.1.2.8). Catalysed by alcohol dehydrogenase (cytochrome c): QEN71_30170.
- trans-3-Chloroacrylic acid <=> trans-3-Chloroallyl aldehyde. trans-3-Chloroallyl aldehyde + H2O <=> trans-3-Chloroacrylic acid + 2 H+ (R05237, EC 1.2.1.3). Catalysed by aldehyde dehydrogenase (NAD+): QEN71_07095, QEN71_13660, QEN71_20190, QEN71_20435, QEN71_21065, QEN71_23575, QEN71_24920, QEN71_31875, QEN71_31960, QEN71_37075, QEN71_38170, QEN71_42020.
- trans-3-Chloroallyl aldehyde <=> trans-3-Chloro-2-propene-1-ol. trans-3-Chloro-2-propene-1-ol + NAD+ <=> trans-3-Chloroallyl aldehyde + NADH + H+ (R05233, EC 1.1.1.1). Catalysed by S-(hydroxymethyl)glutathione dehydrogenase / alcohol dehydrogenase: QEN71_02555; alcohol dehydrogenase, propanol-preferring: QEN71_37205.
- cis-3-Chloroacrylic acid <=> cis-3-Chloroallyl aldehyde. cis-3-Chloroallyl aldehyde + H2O <=> cis-3-Chloroacrylic acid + 2 H+ (R05238, EC 1.2.1.3). Catalysed by aldehyde dehydrogenase (NAD+): QEN71_07095, QEN71_13660, QEN71_20190, QEN71_20435, QEN71_21065, QEN71_23575, QEN71_24920, QEN71_31875, QEN71_31960, QEN71_37075, QEN71_38170, QEN71_42020.
- cis-3-Chloroallyl aldehyde <=> cis-3-Chloro-2-propene-1-ol. cis-3-Chloro-2-propene-1-ol + NAD+ <=> cis-3-Chloroallyl aldehyde + NADH + H+ (R05234, EC 1.1.1.1). Catalysed by S-(hydroxymethyl)glutathione dehydrogenase / alcohol dehydrogenase: QEN71_02555; alcohol dehydrogenase, propanol-preferring: QEN71_37205.
- Chloroacetic acid <=> Chloroacetaldehyde. Chloroacetaldehyde + NAD+ + H2O <=> Chloroacetic acid + NADH + H+ (R05286, EC 1.2.1.3). Catalysed by aldehyde dehydrogenase (NAD+): QEN71_07095, QEN71_13660, QEN71_20190, QEN71_20435, QEN71_21065, QEN71_23575, QEN71_24920, QEN71_31875, QEN71_31960, QEN71_37075, QEN71_38170, QEN71_42020.
- Chloroacetaldehyde <=> 2-Chloroethanol. 2-Chloroethanol + 2 Ferricytochrome c <=> Chloroacetaldehyde + 2 Ferrocytochrome c + 2 H+ (R05285, EC 1.1.2.8). Catalysed by alcohol dehydrogenase (cytochrome c): QEN71_30170.
- Chloroacetic acid <=> Glycolate. Chloroacetic acid + H2O <=> Glycolate + Hydrochloric acid (R05287, EC 3.8.1.2, 3.8.1.3). Catalysed by 2-haloacid dehalogenase: QEN71_06255, QEN71_27630, QEN71_31880, QEN71_34335, QEN71_36630, QEN71_38575; haloacetate dehalogenase: QEN71_01025, QEN71_37515.
- Adipyl-CoA <=> 5-Carboxy-2-pentenoyl-CoA. Adipyl-CoA + FAD <=> 5-Carboxy-2-pentenoyl-CoA + FADH2 (R06943, EC 1.3.99.-). Catalysed by acyl-CoA dehydrogenase: QEN71_13520.
- 2-Chloromaleylacetate <=> 2-Maleylacetate. 2-Chloromaleylacetate + NADH <=> 2-Maleylacetate + NAD+ + Cl- (R05355, EC 1.3.1.32). Catalysed by maleylacetate reductase: QEN71_38165.
- cis-2-Chloro-4-carboxymethylenebut-2-en-1,4-olide <=> 2-Chloromaleylacetate. cis-2-Chloro-4-carboxymethylenebut-2-en-1,4-olide + H2O <=> 2-Chloromaleylacetate (R05511, EC 3.1.1.45). Catalysed by carboxymethylenebutenolidase: QEN71_00595, QEN71_15920, QEN71_16085, QEN71_17895.
- D-Arabitol <=> D-Xylulose. D-Arabitol + NAD+ <=> D-Xylulose + NADH + H+ (R05604, EC 1.1.1.11). Catalysed by D-arabinitol 4-dehydrogenase: QEN71_02630.
- D-Galactarate <=> 5-Dehydro-4-deoxy-D-glucarate. D-Galactarate <=> 5-Dehydro-4-deoxy-D-glucarate + H2O (R05608, EC 4.2.1.42). Catalysed by galactarate dehydratase: garD (QEN71_33570).
- Cobalt-precorrin 3 <=> Cobalt-precorrin 4. Cobalt-precorrin 3 + S-Adenosyl-L-methionine <=> Cobalt-precorrin 4 + S-Adenosyl-L-homocysteine (R05809, EC 2.1.1.131). Catalysed by cobalt-precorrin 5A hydrolase / cobalt-factor III methyltransferase / precorrin-3B C17-methyltransferase: cobJ.
- L-Allothreonine <=> Glycine. L-Allothreonine <=> Glycine + Acetaldehyde (R06171, EC 4.1.2.48). Catalysed by threonine aldolase: QEN71_05000, ltaE.
- (R,R)-Tartaric acid <=> 2-Hydroxy-3-oxosuccinate. (R,R)-Tartaric acid + NAD+ <=> 2-Hydroxy-3-oxosuccinate + NADH + H+ (R06180, EC 1.1.1.93). Catalysed by tartrate dehydrogenase/decarboxylase / D-malate dehydrogenase: QEN71_32000, QEN71_37820.
- 2-Fluorobenzoate <=> 2-Fluorocyclohexadiene-cis,cis-1,2-diol-1-carboxylate. 2-Fluorobenzoate + NADH + H+ + Oxygen <=> 2-Fluorocyclohexadiene-cis,cis-1,2-diol-1-carboxylate + NAD+ (R08100, EC 1.14.12.10). Catalysed by benzoate/toluate 1,2-dioxygenase subunit alpha: benA; benzoate/toluate 1,2-dioxygenase subunit beta: benB; benzoate/toluate 1,2-dioxygenase reductase component: benC.
- 3-Fluorobenzoate <=> 5-Fluorocyclohexadiene-cis,cis-1,2-diol-1-carboxylate. 3-Fluorobenzoate + NADH + H+ + Oxygen <=> 5-Fluorocyclohexadiene-cis,cis-1,2-diol-1-carboxylate + NAD+ (R08109, EC 1.14.12.10). Catalysed by benzoate/toluate 1,2-dioxygenase subunit alpha: benA; benzoate/toluate 1,2-dioxygenase subunit beta: benB; benzoate/toluate 1,2-dioxygenase reductase component: benC.
- 5-Fluorocyclohexadiene-cis,cis-1,2-diol-1-carboxylate <=> 4-Fluorocatechol. 5-Fluorocyclohexadiene-cis,cis-1,2-diol-1-carboxylate + NAD+ <=> 4-Fluorocatechol + NADH + CO2 + H+ (R08112, EC 1.3.1.25). Catalysed by dihydroxycyclohexadiene carboxylate dehydrogenase: QEN71_10475.
- 4-Fluorocatechol <=> 3-Fluoro-cis,cis-muconate. 4-Fluorocatechol + Oxygen <=> 3-Fluoro-cis,cis-muconate (R08115, EC 1.13.11.1). Catalysed by catechol 1,2-dioxygenase: catA.
- 3-Fluoro-cis,cis-muconate <=> 4-Fluoromuconolactone (R08116, EC 5.5.1.1). Catalysed by muconate cycloisomerase: QEN71_15720.
- 4-Fluoromuconolactone <=> 2-Maleylacetate. 4-Fluoromuconolactone + H2O <=> 2-Maleylacetate + Hydrofluoric acid (R08121, EC 3.1.1.45). Catalysed by carboxymethylenebutenolidase: QEN71_00595, QEN71_15920, QEN71_16085, QEN71_17895.
- 4-Fluorobenzoate <=> 4-Fluorocyclohexadiene-cis,cis-1,2-diol-1-carboxylate. 4-Fluorobenzoate + NADH + H+ + Oxygen <=> 4-Fluorocyclohexadiene-cis,cis-1,2-diol-1-carboxylate + NAD+ (R08110, EC 1.14.12.10). Catalysed by benzoate/toluate 1,2-dioxygenase subunit alpha: benA; benzoate/toluate 1,2-dioxygenase subunit beta: benB; benzoate/toluate 1,2-dioxygenase reductase component: benC.
- 4-Fluorocyclohexadiene-cis,cis-1,2-diol-1-carboxylate <=> 4-Fluorocatechol. 4-Fluorocyclohexadiene-cis,cis-1,2-diol-1-carboxylate + NAD+ <=> 4-Fluorocatechol + NADH + CO2 + H+ (R08113, EC 1.3.1.25). Catalysed by dihydroxycyclohexadiene carboxylate dehydrogenase: QEN71_10475.
- Ethanol <=> Acetaldehyde. Ethanol + Ubiquinone <=> Acetaldehyde + Ubiquinol (R09479, EC 1.1.5.5). Catalysed by alcohol dehydrogenase (quinone), cytochrome c subunit: QEN71_08595.
- FADH2 <=> FAD. FADH2 + NAD+ <=> FAD + NADH + H+ (R09748, EC 1.5.1.36). Catalysed by flavin reductase (NADH): hpaC; flavin-dependent trigonelline monooxygenase, reductase component: QEN71_11660, QEN71_32550.
- Reduced riboflavin <=> Riboflavin. Reduced riboflavin + NAD+ <=> Riboflavin + NADH + H+ (R09750, EC 1.5.1.36). Catalysed by flavin reductase (NADH): hpaC.
- 1D-chiro-Inositol <=> 1-Keto-D-chiro-inositol. 1D-chiro-Inositol + NAD+ <=> 1-Keto-D-chiro-inositol + NADH + H+ (R09951, EC 1.1.1.369). Catalysed by myo-inositol 2-dehydrogenase / D-chiro-inositol 1-dehydrogenase: iolG, QEN71_05090.
- Linamarin <=> Acetone cyanohydrin. Linamarin + H2O <=> Acetone cyanohydrin + beta-D-Glucose (R10040, EC 3.2.1.21). Catalysed by beta-glucosidase: QEN71_09800.
- Furfural <=> 2-Furoate. Furfural + H2O + Oxygen <=> 2-Furoate + Hydrogen peroxide (R10212). Catalysed by 5-(hydroxymethyl)furfural/furfural oxidase: QEN71_31975, QEN71_39395.
- 2-Furoate <=> 2-Furoyl-CoA. ATP + 2-Furoate + CoA <=> AMP + Diphosphate + 2-Furoyl-CoA (R02986, EC 6.2.1.31). Catalysed by 2-furoate---CoA ligase: QEN71_39405.
- 2-Furoyl-CoA <=> S-(5-Hydroxy-2-furoyl)-CoA. 2-Furoyl-CoA + Acceptor + H2O <=> S-(5-Hydroxy-2-furoyl)-CoA + Reduced acceptor (R02987, EC 1.3.99.8). Catalysed by 2-furoyl-CoA dehydrogenase large subunit: QEN71_39420; 2-furoyl-CoA dehydrogenase FAD binding subunit: QEN71_39415; 2-furoyl-CoA dehydrogenase 2Fe-2S iron sulfur subunit: QEN71_39410.
- 2-Oxoglutaryl-CoA <=> 2-Oxoglutarate. 2-Oxoglutaryl-CoA + H2O <=> 2-Oxoglutarate + CoA (R10210). Catalysed by 2-oxoglutaroyl-CoA hydrolase: QEN71_39400.
- 2-Dehydro-3-deoxy-L-fuconate <=> 2,4-Diketo-3-deoxy-L-fuconate. 2-Dehydro-3-deoxy-L-fuconate + NAD+ <=> 2,4-Diketo-3-deoxy-L-fuconate + NADH + H+ (R10690, EC 1.1.1.434). Catalysed by 2-dehydro-3-deoxy-L-fuconate 4-dehydrogenase: QEN71_17225.
- Propan-2-ol <=> Acetone. Propan-2-ol + NAD+ <=> Acetone + NADH + H+ (R10703, EC 1.1.1.-). Catalysed by alcohol dehydrogenase: QEN71_36930.
- L-Rhamnose <=> L-Rhamnono-1,4-lactone. L-Rhamnose + NADP+ <=> L-Rhamnono-1,4-lactone + NADPH + H+ (R10788, EC 1.1.1.377, 1.1.1.378). Catalysed by L-rhamnose 1-dehydrogenase: QEN71_12635.
- L-Allothreonine <=> L-2-Amino-3-oxobutanoic acid. L-Allothreonine + NADP+ <=> L-2-Amino-3-oxobutanoic acid + NADPH + H+ (R10851, EC 1.1.1.381). Catalysed by 3-hydroxy acid dehydrogenase / malonic semialdehyde reductase: ydfG.
- (S)-2-Aminobutanoate <=> 2-Oxobutanoate. (S)-2-Aminobutanoate + 2-Oxoglutarate <=> 2-Oxobutanoate + L-Glutamate (R10991, EC 2.6.1.42). Catalysed by branched-chain amino acid aminotransferase: QEN71_02410.
- (S)-2-Aminobutanoate <=> gamma-L-Glutamyl-L-2-aminobutyrate. ATP + L-Glutamate + (S)-2-Aminobutanoate <=> ADP + Orthophosphate + gamma-L-Glutamyl-L-2-aminobutyrate (R10993, EC 6.3.2.2). Catalysed by glutamate---cysteine ligase: gshA.
- gamma-L-Glutamyl-L-2-aminobutyrate <=> Ophthalmate. ATP + gamma-L-Glutamyl-L-2-aminobutyrate + Glycine <=> ADP + Orthophosphate + Ophthalmate (R10994, EC 6.3.2.3). Catalysed by glutathione synthase: gshB.
- L-Rhamnose <=> L-Rhamnono-1,4-lactone. L-Rhamnose + NAD+ <=> L-Rhamnono-1,4-lactone + NADH + H+ (R10995, EC 1.1.1.378). Catalysed by L-rhamnose 1-dehydrogenase: QEN71_12635.
- H. pylori KDO2-lipid IVA <=> Stearoyl-KDO2-lipid IVA. Octadecanoyl-[acyl-carrier protein] + H. pylori KDO2-lipid IVA <=> Stearoyl-KDO2-lipid IVA + Acyl-carrier protein (R12193, EC 2.3.1.-). Catalysed by Kdo2-lipid IVA lauroyltransferase/acyltransferase: QEN71_00370.
- Acyl-[acyl-carrier protein] <=> Acyl phosphate. Acyl-[acyl-carrier protein] + Orthophosphate <=> Acyl phosphate + Acyl-carrier protein (R12240, EC 2.3.1.274). Catalysed by phosphate acyltransferase: plsX (QEN71_04540).
- Daidzin <=> Daidzein. Daidzin + H2O <=> Daidzein + beta-D-Glucose (R13051, EC 3.2.1.21). Catalysed by beta-glucosidase: QEN71_09800.
- D-Cysteate <=> Pyruvate. D-Cysteate + H2O <=> Pyruvate + HSO3- + Ammonia (R13759). Catalysed by L-cysteate sulfo-lyase: QEN71_37595.
- Acyl-[acyl-carrier protein] + Malonyl-[acyl-carrier protein] <=> 3-Oxoacyl-[acyl-carrier protein] + CO2 + Acyl-carrier protein (R02768, EC 2.3.1.179, 2.3.1.41). Catalysed by 3-oxoacyl-[acyl-carrier-protein] synthase I: QEN71_03855, QEN71_03875; 3-oxoacyl-[acyl-carrier-protein] synthase II: QEN71_03870, fabF.

Other genes on the map
- petA (QEN71_27780): ubiquinol-cytochrome c reductase iron-sulfur subunit [K00411; EC 7.1.1.8]
- petA (QEN71_32265): ubiquinol-cytochrome c reductase iron-sulfur subunit [K00411; EC 7.1.1.8]
- QEN71_27775: cytochrome bc complex cytochrome b subunit [K00412]
- QEN71_27770: cytochrome c1 [K00413]
- cydX (QEN71_01605): cytochrome bd-I oxidase subunit CydX [K00424; EC 7.1.1.7]
- QEN71_03055: acyl-CoA desaturase [K00507; EC 1.14.19.1]
- atpB (QEN71_29310): F0F1 ATP synthase subunit [K02108]
- QEN71_29300: F0F1 ATP synthase subunit [K02109]
- atpE (QEN71_29305): F0F1 ATP synthase subunit [K02110]
- atpA (QEN71_29290): F0F1 ATP synthase subunit alpha [K02111; EC 7.1.2.2, 7.2.2.1]
- atpD (QEN71_29280): F0F1 ATP synthase subunit beta [K02112; EC 7.1.2.2, 7.2.2.1]
- QEN71_29295: F0F1 ATP synthase subunit delta [K02113]
- QEN71_29275: F0F1 ATP synthase subunit epsilon [K02114]
- atpG (QEN71_29285): F0F1 ATP synthase subunit gamma [K02115]
- QEN71_01510: cytochrome c oxidase assembly protein [K02258]
- ctaD (QEN71_01500): cytochrome c oxidase subunit I [K02274; EC 7.1.1.9]
- QEN71_01865: b(o/a)3-type cytochrome-c oxidase subunit 1 [K02274; EC 7.1.1.9]
- ctaD (QEN71_09335): cytochrome c oxidase subunit I [K02274; EC 7.1.1.9]
- ctaD (QEN71_43150): cytochrome c oxidase subunit I [K02274; EC 7.1.1.9]
- coxB (QEN71_01495): cytochrome c oxidase subunit II [K02275; EC 7.1.1.9]
- QEN71_01870: cytochrome [K02275; EC 7.1.1.9]
- coxB (QEN71_09330): cytochrome c oxidase subunit II [K02275; EC 7.1.1.9]
- coxB (QEN71_18880): cytochrome c oxidase subunit II [K02275; EC 7.1.1.9]
- QEN71_22520: cupredoxin domain-containing protein [K02275; EC 7.1.1.9]
- coxB (QEN71_43145): cytochrome c oxidase subunit II [K02275; EC 7.1.1.9]
- QEN71_01520: cytochrome c oxidase subunit 3 [K02276; EC 7.1.1.9]
- QEN71_09340: cytochrome c oxidase subunit 3 [K02276; EC 7.1.1.9]
- QEN71_43155: cytochrome c oxidase subunit 3 [K02276; EC 7.1.1.9]
- QEN71_43160: cytochrome [K02277; EC 7.1.1.9]
- cyoC (QEN71_13330): cytochrome o ubiquinol oxidase subunit III [K02299]
- cyoC (QEN71_15350): cytochrome o ubiquinol oxidase subunit III [K02299]
- cyoC (QEN71_36880): cytochrome o ubiquinol oxidase subunit III [K02299]
- cyoD (QEN71_13325): cytochrome o ubiquinol oxidase subunit IV [K02300]
- cyoD (QEN71_15355): cytochrome o ubiquinol oxidase subunit IV [K02300]
- cyoD (QEN71_36875): cytochrome o ubiquinol oxidase subunit IV [K02300]
- QEN71_20195: RbsD/FucU family protein [K02431; EC 5.1.3.29]
- waaC (QEN71_03540): lipopolysaccharide heptosyltransferase I [K02841; EC 2.4.99.23]
- waaC (QEN71_25405): lipopolysaccharide heptosyltransferase I [K02841; EC 2.4.99.23]
- waaF (QEN71_02400): lipopolysaccharide heptosyltransferase II [K02843; EC 2.4.99.24]
- QEN71_24445: O-antigen ligase [K02847; EC 2.4.99.26]
- QEN71_14465: penicillin-binding protein 2 [K03587; EC 3.4.16.4]
- QEN71_27420: penicillin-binding protein 2 [K03587; EC 3.4.16.4]
- mtgA (QEN71_27120): monofunctional biosynthetic peptidoglycan transglycosylase [K03814; EC 2.4.99.28]
- QEN71_17890: NAD(P)/FAD-dependent oxidoreductase [K03885; EC 1.6.5.9]
- QEN71_23600: NAD(P)/FAD-dependent oxidoreductase [K03885; EC 1.6.5.9]
- QEN71_36750: NAD(P)/FAD-dependent oxidoreductase [K03885; EC 1.6.5.9]
- QEN71_38920: FAD-dependent oxidoreductase [K03885; EC 1.6.5.9]
- QEN71_07180: penicillin-binding protein 1A [K05366; EC 2.4.99.28, 3.4.16.4]
- QEN71_14875: transglycosylase domain-containing protein [K05366; EC 2.4.99.28, 3.4.16.4]
- QEN71_28060: penicillin-binding protein 1A [K05366; EC 2.4.99.28, 3.4.16.4]
- pbpC (QEN71_22350): penicillin-binding protein 1C [K05367; EC 2.4.99.28]
- mrdA (QEN71_00230): penicillin-binding protein 2 [K05515; EC 3.4.16.4]
- QEN71_01300: D-alanyl-D-alanine carboxypeptidase family protein [K07258; EC 3.4.16.4]
- dacB (QEN71_02470): D-alanyl-D-alanine carboxypeptidase/D-alanyl-D-alanine-endopeptidase [K07259; EC 3.4.16.4, 3.4.21.-]
- QEN71_00675: c-type cytochrome [K08738]
- QEN71_25185: c-type cytochrome [K08738]
- QEN71_15785: lysine N(6)-hydroxylase/L-ornithine N(5)-oxygenase family protein [K10531; EC 1.14.13.195, 1.14.13.196]
- ctaD (QEN71_18885): cytochrome c oxidase subunit I [K15408; EC 7.1.1.9]
- QEN71_38760: alpha-glucosidase [K15922; EC 3.2.1.199]
- QEN71_14365: hypothetical protein [K16256]
- QEN71_14370: vWA domain-containing protein [K16257]
- QEN71_14375: MxaK protein [K16258]
- QEN71_14380: vWA domain-containing protein [K16259]
- QEN71_00980: AGE family epimerase/isomerase [K29027; EC 5.3.1.7]
- QEN71_11440: L-rhamnose mutarotase [K29028; EC 5.1.3.29]

Name of this pathway: Metabolic pathways - Paraburkholderia sabiae
KEGG pathway psaa01100

Modules complete in this genome
- Valine/isoleucine biosynthesis, pyruvate => valine / 2-oxobutanoate => isoleucine (M00019)
- Serine biosynthesis, glycerate-3P => serine (M00020)
- Cysteine biosynthesis, serine => cysteine (M00021)
- Shikimate pathway, phosphoenolpyruvate + erythrose-4P => chorismate (M00022)
- Tryptophan biosynthesis, chorismate => tryptophan (M00023)
- Phenylalanine biosynthesis, chorismate => phenylpyruvate => phenylalanine (M00024)
- Tyrosine biosynthesis, chorismate => HPP => tyrosine (M00025)
- Tetrahydrofolate biosynthesis, GTP => THF (M00126)
- Histidine biosynthesis, PRPP => histidine (M00026)
- Ornithine biosynthesis, glutamate => ornithine (M00028)
- Pyrimidine degradation, uracil => beta-alanine, thymine => 3-aminoisobutanoate (M00046)
- De novo purine biosynthesis, PRPP + glutamine => IMP (M00048)
- Adenine ribonucleotide biosynthesis, IMP => ADP,ATP (M00049)
- Guanine ribonucleotide biosynthesis, IMP => GDP,GTP (M00050)
- Pyrimidine ribonucleotide biosynthesis, UMP => UDP/UTP,CDP/CTP (M00052)
- Polyamine biosynthesis, arginine => ornithine => putrescine (M00134)
- Deoxyribonucleotide biosynthesis, ADP/GDP/CDP/UDP => dATP/dGTP/dCTP/dUTP (M00053)
- beta-Oxidation, acyl-CoA synthesis (M00086)
- CMP-KDO biosynthesis, ribulose-5P => CMP-KDO (M00063)
- ADP-LDmanHep biosynthesis, sedoheptulose-7P => ADP-LDmanHep (M00064)
- Cytochrome bd ubiquinol oxidase (M00153)
- Tyrosine degradation, tyrosine => homogentisate (M00044)
- Histidine degradation, histidine => N-formiminoglutamate => glutamate (M00045)
- NADH:quinone oxidoreductase, prokaryotes (M00144)
- Succinate dehydrogenase, prokaryotes (M00149)
- Citrate cycle, first carbon oxidation, oxaloacetate => 2-oxoglutarate (M00010)
- Citrate cycle, second carbon oxidation, 2-oxoglutarate => oxaloacetate (M00011)
- Glyoxylate cycle (M00012)
- Glycolysis, core module involving three-carbon compounds (M00002)
- Gluconeogenesis, oxaloacetate => fructose-6P (M00003)
- Pentose phosphate pathway (Pentose phosphate cycle) (M00004)
- PRPP biosynthesis, ribose-5P => PRPP (M00005)
- Pentose phosphate pathway, oxidative phase, glucose-6P => ribulose-5P (M00006)
- NAD biosynthesis, aspartate => quinolinate => NAD (M00115)
- Ubiquinone biosynthesis, prokaryotes, chorismate (+ polyprenyl-PP) => ubiquinol (M00117)
- Glutathione biosynthesis, glutamate => glutathione (M00118)
- Pantothenate biosynthesis, valine/L-aspartate => pantothenate (M00119)
- Pentose phosphate pathway, non-oxidative phase, fructose-6P => ribose-5P (M00007)
- Entner-Doudoroff pathway, glucose-6P => glyceraldehyde-3P + pyruvate (M00008)
- Citrate cycle (TCA cycle, Krebs cycle) (M00009)
- Proline biosynthesis, glutamate => proline (M00015)
- Lysine biosynthesis, succinyl-DAP pathway, aspartate => lysine (M00016)
- Threonine biosynthesis, aspartate => homoserine => threonine (M00018)
- Coenzyme A biosynthesis, pantothenate => CoA (M00120)
- Heme biosynthesis, plants and bacteria, glutamate => heme (M00121)
- Cobalamin biosynthesis, cobyrinate a,c-diamide => cobalamin (M00122)
- Biotin biosynthesis, pimeloyl-ACP/CoA => biotin (M00123)
- Assimilatory sulfate reduction, sulfate => H2S (M00176)
- Homoprotocatechuate degradation, homoprotocatechuate => 2-oxohept-3-enedioate (M00533)
- Cytochrome bc1 complex respiratory unit (M00151)
- Cytochrome c oxidase, prokaryotes (M00155)
- UDP-Glc biosynthesis, Glc => UDP-Glc (M00549)
- Galactonate degradation, De Ley-Doudoroff pathway, galactonate => glycerate-3P (M00552)
- Betaine biosynthesis, choline => betaine (M00555)
- Glycine cleavage system (M00621)
- Cytochrome o ubiquinol oxidase (M00417)
- Dissimilatory nitrate reduction, nitrate => ammonia (M00530)
- Benzoate degradation, benzoate => catechol / methylbenzoate => methylcatechol (M00551)
- Trehalose biosynthesis, D-glucose-1P => trehalose (M00565)
- Catechol ortho-cleavage, catechol => 3-oxoadipate (M00568)
- Isoleucine biosynthesis, threonine => 2-oxobutanoate => isoleucine (M00570)
- F-type ATPase, prokaryotes and chloroplasts (M00157)
- Phosphate acetyltransferase-acetate kinase pathway, acetyl-CoA => acetate (M00579)
- Leucine biosynthesis, 2-oxoisovalerate => 2-oxoisocaproate (M00432)
- Fatty acid biosynthesis, initiation (M00082)
- Fatty acid biosynthesis, elongation (M00083)
- CAM (Crassulacean acid metabolism), dark (M00168)
- Pyruvate oxidation, pyruvate => acetyl-CoA (M00307)
- beta-Oxidation (M00087)
- Phosphatidylethanolamine (PE) biosynthesis, PA => PS => PE (M00093)
- Reductive pentose phosphate cycle (Calvin cycle) (M00165)
- Nitrogen fixation, nitrogen => ammonia (M00175)
- Arginine biosynthesis, ornithine => arginine (M00844)
- dTDP-L-Rha biosynthesis, Glc-1P => dTDP-L-Rha (M00793)
- Glycogen biosynthesis, glucose-1P => glycogen/starch (M00854)
- Arginine succinyltransferase pathway, arginine => glutamate (M00879)
- Lipoic acid biosynthesis, plants and bacteria, octanoyl-ACP => dihydrolipoyl-E2/H (M00881)
- Molybdenum cofactor biosynthesis, GTP => molybdenum cofactor (M00880)
- Pyrimidine deoxyribonucleotide biosynthesis, UDP => dTTP (M00938)
- Betaine degradation, bacteria, betaine => pyruvate (M00975)
- Hydroxyproline degradation, trans-4-hydroxy-L-proline => 2-oxoglutarate (M00948)
- Proline degradation, proline => glutamate (M00970)
- Proline metabolism (M00972)
- Guanine ribonucleotide degradation, GMP => Urate (M00959)
- UDP-GlcNAc biosynthesis, prokaryotes, Fru-6P => UDP-GlcNAc (M00909)
- Adenine ribonucleotide degradation, AMP => Urate (M00958)
- Ectoine degradation, ectoine => aspartate (M00919)
- UDP-MurNAc biosynthesis, Fru-6P => UDP-MurNAc (M00995)
- GDP-L-Fuc biosynthesis, GDP-Man => GDP-L-Fuc (M01016)
- PreQ1 biosynthesis, GTP => 7-Aminomethyl-7-deazaguanine (M00988)
- UDP-ManNAcA biosynthesis, UDP-GlcNAc => UDP-ManNAcA (M01014)
- UDP-MurNAc biosynthesis, anhMurNAc => UDP-MurNAc (M00996)
- Methylcitrate cycle (M00982)
- GDP-Man biosynthesis, Fru-6P => GDP-Man (M01000)
- GDP-6-deoxy-Tal biosynthesis, GDP-Man => GDP-6-deoxy-Tal (M01019)

Related pathways
- Glycolysis / Gluconeogenesis; Citrate cycle (TCA cycle); Pentose phosphate pathway; Pentose and glucuronate interconversions; Fructose and mannose metabolism; Galactose metabolism; Ascorbate and aldarate metabolism; Fatty acid biosynthesis; Fatty acid degradation; Mycolic acid biosynthesis; Steroid biosynthesis; Ubiquinone and other terpenoid-quinone biosynthesis; Oxidative phosphorylation; Arginine biosynthesis; Purine metabolism; Pyrimidine metabolism; Alanine, aspartate and glutamate metabolism; Glycine, serine and threonine metabolism; Monobactam biosynthesis; Cysteine and methionine metabolism; Valine, leucine and isoleucine degradation; Valine, leucine and isoleucine biosynthesis; Lysine biosynthesis; Lysine degradation; Penicillin and cephalosporin biosynthesis; Arginine and proline metabolism; Carbapenem biosynthesis; Histidine metabolism; Tyrosine metabolism; Phenylalanine metabolism; Chlorocyclohexane and chlorobenzene degradation; Benzoate degradation; Fluorobenzoate degradation; Furfural degradation; Tryptophan metabolism; Phenylalanine, tyrosine and tryptophan biosynthesis; Novobiocin biosynthesis; beta-Alanine metabolism; Taurine and hypotaurine metabolism; Phosphonate and phosphinate metabolism; Selenocompound metabolism; Cyanoamino acid metabolism; D-Amino acid metabolism; Glutathione metabolism; Starch and sucrose metabolism; Amino sugar and nucleotide sugar metabolism; Streptomycin biosynthesis; Polyketide sugar unit biosynthesis; Acarbose and validamycin biosynthesis; Lipopolysaccharide biosynthesis; Biosynthesis of various nucleotide sugars; Exopolysaccharide biosynthesis; Peptidoglycan biosynthesis; Teichoic acid biosynthesis; Glycerolipid metabolism; Inositol phosphate metabolism; Glycerophospholipid metabolism; Ether lipid metabolism; alpha-Linolenic acid metabolism; Sphingolipid metabolism; Pyruvate metabolism; Dioxin degradation; Xylene degradation; Toluene degradation; Chloroalkane and chloroalkene degradation; Naphthalene degradation; Aminobenzoate degradation; Glyoxylate and dicarboxylate metabolism; Nitrotoluene degradation; Propanoate metabolism; Styrene degradation; Butanoate metabolism; C5-Branched dibasic acid metabolism; One carbon pool by folate; Methane metabolism; Carbon fixation by Calvin cycle; Other carbon fixation pathways; Thiamine metabolism; Riboflavin metabolism; Vitamin B6 metabolism; Nicotinate and nicotinamide metabolism; Pantothenate and CoA biosynthesis; Biotin metabolism; Lipoic acid metabolism; Folate biosynthesis; Atrazine degradation; Porphyrin metabolism; Terpenoid backbone biosynthesis; Carotenoid biosynthesis; Pinene, camphor and geraniol degradation; Sesquiterpenoid and triterpenoid biosynthesis; Nitrogen metabolism; Sulfur metabolism; Caprolactam degradation; Degradation of flavonoids; Steroid degradation; Biosynthesis of various alkaloids; Biosynthesis of various antibiotics; Biosynthesis of various plant secondary metabolites; Biosynthesis of unsaturated fatty acids
